One subsystem of Yersinia pestis CO92 (ModelSEED/ProjectNotebooks), a genome-scale metabolic model of Yersinia pestis CO92: 18 reactions and 26 genes.
The model file names no subsystems; reactions are grouped by the subsystem or pathway that their identifiers have in BiGG, VMH, KEGG or MetaCyc, so a group may be only a fragment of its pathway.

1. ATP:D-ribose 5-phosphotransferase, EC 2.7.1.15
   ATP + D-Ribose ⇌ ADP + ribose-5-phosphate  (cytosol)
   Genes: peg_190 or peg_1897 or peg_3592

2. ATP:D-ribose-5-phosphate pyrophosphotransferase, EC 2.7.6.1
   ATP + ribose-5-phosphate ⇌ PRPP + AMP  (cytosol)
   Genes: peg_2085

3. D-Ribose-5-phosphate ketol-isomerase, EC 5.3.1.6
   ribose-5-phosphate ⇌ D-Ribulose5-phosphate  (cytosol)
   Genes: peg_3332 or peg_1404 or peg_1049

4. D-Ribulose-5-phosphate 3-epimerase, EC 5.1.3.1
   D-Ribulose5-phosphate ⇌ D-Xylulose5-phosphate  (cytosol)
   Genes: peg_327

5. Sedoheptulose-7-phosphate:D-glyceraldehyde-3-phosphate, EC 2.2.1.1
   Sedoheptulose7-phosphate + Glyceraldehyde3-phosphate ⇌ D-Xylulose5-phosphate + ribose-5-phosphate  (cytosol)
   Genes: peg_3296 or peg_3295 or peg_1060

6. D-Ribose 1,5-phosphomutase, EC 5.4.2.2, 5.4.2.7
   Ribose 1-phosphate ⇌ ribose-5-phosphate  (cytosol)
   Genes: peg_599

7. ATP:D-Gluconate 6-phosphotransferase, EC 2.7.1.12
   ATP + GLCN ⇌ ADP + 6-Phospho-D-gluconate  (cytosol)
   Genes: peg_2587 or peg_3910

8. 6-Phospho-D-glucono-1,5-lactone lactonohydrolase, EC 3.1.1.31
   6-phospho-D-glucono-1-5-lactone + H2O ⇌ 6-Phospho-D-gluconate + H+  (cytosol)
   Genes: peg_1274

9. 6-Phospho-D-gluconate hydro-lyase, EC 4.2.1.12
   6-Phospho-D-gluconate → 2-Keto-3-deoxy-6-phosphogluconate + H2O  (cytosol)
   Genes: peg_2580

10. 2-dehydro-3-deoxy-D-gluconate-6-phosphate, EC 4.1.2.-, 4.1.2.14
   2-Keto-3-deoxy-6-phosphogluconate ⇌ Glyceraldehyde3-phosphate + Pyruvate  (cytosol)
   Genes: peg_2135

11. 2-Deoxy-D-ribose-5-phosphate acetaldehyde-lyase, EC 4.1.2.4
   deoxyribose-5-phosphate ⇌ Acetaldehyde + Glyceraldehyde3-phosphate  (cytosol)
   Genes: peg_3593 or peg_1434 or peg_598

12. Sedoheptulose-7-phosphate:D-glyceraldehyde-3-phosphate, EC 2.2.1.2
   Sedoheptulose7-phosphate + Glyceraldehyde3-phosphate ⇌ D-Erythrose4-phosphate + D-fructose-6-phosphate  (cytosol)
   Genes: peg_2290 or peg_621

13. ATP:2-dehydro-3-deoxy-D-gluconate 6-phosphotransferase, EC 2.7.1.178, 2.7.1.45
   ATP + 2-keto-3-deoxygluconate ⇌ 2-Keto-3-deoxy-6-phosphogluconate + ADP  (cytosol)
   Genes: peg_3946

14. 6-Phospho-D-gluconate:NADP+ 2-oxidoreductase (decarboxylating), EC 1.1.1.351, 1.1.1.44
   NADP + 6-Phospho-D-gluconate → NADPH + D-Ribulose5-phosphate + CO2  (cytosol)
   Genes: peg_1643

15. D-gluconate:NADP+ oxidoreductase, EC 1.1.1.215
   NADP + GLCN ⇌ NADPH + 2-Dehydro-D-gluconate + H+  (cytosol)
   Genes: peg_4019

16. 2-Deoxy-D-ribose 1-phosphate 1,5-phosphomutase, EC 5.4.2.7
   deoxyribose-1-phosphate ⇌ deoxyribose-5-phosphate  (cytosol)
   Genes: peg_599

17. Deoxyribokinase, EC 2.7.1.15
   ADP + deoxyribose-5-phosphate ⇌ ATP + Thyminose  (cytosol)
   Genes: peg_190 or peg_1897 or peg_3592

18. beta-D-Glucose-6-phosphate:NADP+ 1-oxoreductase, EC 1.1.1.49
   beta-D-Glucose 6-phosphate + NADP ⇌ NADPH + 6-phospho-D-glucono-1-5-lactone + H+  (cytosol)
   Genes: peg_2134

Subsystem: Pentose phosphate pathway